One subsystem of Gut microbiome atlas model msp_0125, a genome-scale metabolic model of Firmicutes bacterium CAG:24 / [Clostridium] sp. 2789STDY5834869 & 2789STDY5834922 (metagenomic species pangenome msp_0125): 5 reactions.
The model file names no subsystems; reactions are grouped by the subsystem or pathway that their identifiers have in BiGG, VMH, KEGG or MetaCyc, so a group may be only a fragment of its pathway.

1. pyrimidine phosphatase, EC 3.1.3.-
   H2O + 5-Amino-6--5-phosphoribitylaminouracil → Phosphate + H+ + 4--1-D-Ribitylamino-5-aminouracil  (cytosol)

2. FAD nucleotidohydrolase, EC 3.6.1.9, 3.6.1.18
   AMP + FMN → H2O + FAD  (cytosol)

3. ATP:FMN adenylyltransferase, EC 2.7.7.2
   ATP + FMN → PPi + FAD  (cytosol)

4. Riboflavin-5-phosphate phosphohydrolase (acid optimum), EC 3.1.3.2
   H2O + FMN → Phosphate + H+ + Riboflavin  (cytosol)

5. ATP:riboflavin 5'-phosphotransferase, EC 2.7.1.26
   ATP + Riboflavin → ADP + FMN  (cytosol)

Subsystem: Riboflavin metabolism